One subsystem of AGORA2 Blautia nov ERR1022302, a genome-scale metabolic model of Blautia nov ERR1022302, version 2.01: 16 reactions and 12 genes.

reaction | equation | compartment | EC | gene rule | PMID
L-aspartate oxidase | L-aspartate + Water + O2 -> Hydrogen peroxide + Ammonium + Oxaloacetate | cytosol | 1.4.3.16 | ERR1022302.contigs.RAST.CDS.375 or ERR1022302.contigs.RAST.CDS.350 | -
L-aspartate oxidase | L-aspartate + Fumarate -> proton + Iminoaspartate + Succinate | cytosol | 1.4.3.16 | - | -
quinolinate synthase | Dihydroxyacetone phosphate + Iminoaspartate -> 2 Water + hydrogenphosphate + quinolinate(2-) | cytosol | 4.1.99.- | ERR1022302.contigs.RAST.CDS.376 | -
Nicotinate-Nucleotide Diphosphorylase (Carboxylating) | 2 proton + 5-Phospho-alpha-D-ribose 1-diphosphate + quinolinate(2-) -> Carbon dioxide + Nicotinate D-ribonucleotide + Diphosphate | cytosol | 2.4.2.19 | ERR1022302.contigs.RAST.CDS.374 | -
Nicotinate-Nucleotide Adenylyltransferase | ATP + proton + Nicotinate D-ribonucleotide -> Deamino-NAD+ + Diphosphate | cytosol | 2.7.7.1, 2.7.7.18 | ERR1022302.contigs.RAST.CDS.565 | -
NAD synthase (nh3) | ATP + Deamino-NAD+ + Ammonium -> AMP + proton + Nicotinamide adenine dinucleotide + Diphosphate | cytosol | 6.3.1.5, 6.3.5.1 | ERR1022302.contigs.RAST.CDS.2001 | -
NAD Synthase (Glutamine-Hydrolysing) | ATP + Deamino-NAD+ + L-glutamine + Water -> AMP + L-glutamate + proton + Nicotinamide adenine dinucleotide + Diphosphate | cytosol | 6.3.5.1 | ERR1022302.contigs.RAST.CDS.2001 | -
Nicotinate-nucleotide dimethylbenzimidazole phosphoribosyltransferase | 5,6-Dimethylbenzimidazole + Nicotinate D-ribonucleotide -> N1-(5-Phospho-alpha-D-ribosyl)-5,6-dimethylbenzimidazole + proton + Nicotinate | cytosol | 2.4.2.21 | ERR1022302.contigs.RAST.CDS.1625 | -
NAPRTase | proton + Nicotinate + 5-Phospho-alpha-D-ribose 1-diphosphate -> Nicotinate D-ribonucleotide + Diphosphate | cytosol | 2.4.2.11 | ERR1022302.contigs.RAST.CDS.1397 | -
Nicotinate D-Ribonucleotide Phosphohydrolase | Water + Nicotinate D-ribonucleotide -> Nicotinate D-ribonucleoside + hydrogenphosphate | cytosol | 3.1.3.-, 3.1.3.5 | ERR1022302.contigs.RAST.CDS.2070 | -
nucleotide phosphatase | proton + Nicotinate + alpha-D-Ribose 1-phosphate <-> Nicotinate D-ribonucleoside + hydrogenphosphate | cytosol | 2.4.2.1 | ERR1022302.contigs.RAST.CDS.271 | -
L-aspartate oxidase | L-aspartate + O2 -> Hydrogen peroxide + proton + Iminoaspartate | cytosol | 1.4.3.16 | ERR1022302.contigs.RAST.CDS.350 or ERR1022302.contigs.RAST.CDS.375 | -
NAD Kinase | ATP + Nicotinamide adenine dinucleotide -> ADP + proton + Nicotinamide adenine dinucleotide phosphate | cytosol | 2.7.1.23 | ERR1022302.contigs.RAST.CDS.3453 | -
NAD kinase (dTTP) | dTTP + Nicotinamide adenine dinucleotide -> dTDP + proton + Nicotinamide adenine dinucleotide phosphate | cytosol | 2.7.1.23 | ERR1022302.contigs.RAST.CDS.3453 | -
Purine-Nucleoside Phosphorylase | hydrogenphosphate + N-Ribosylnicotinamide <-> proton + Nicotinamide + alpha-D-Ribose 1-phosphate | cytosol | 2.4.2.-, 2.4.2.1 | ERR1022302.contigs.RAST.CDS.271 | -
nicotinamidase | Water + Nicotinamide -> Nicotinate + Ammonium | cytosol | 3.5.1.19 | ERR1022302.contigs.RAST.CDS.1876 | -

Genes: ERR1022302.contigs.RAST.CDS.375, ERR1022302.contigs.RAST.CDS.350, ERR1022302.contigs.RAST.CDS.3453, ERR1022302.contigs.RAST.CDS.2001, ERR1022302.contigs.RAST.CDS.1397, ERR1022302.contigs.RAST.CDS.1876, ERR1022302.contigs.RAST.CDS.565, ERR1022302.contigs.RAST.CDS.1625, ERR1022302.contigs.RAST.CDS.374, ERR1022302.contigs.RAST.CDS.271, ERR1022302.contigs.RAST.CDS.2070, ERR1022302.contigs.RAST.CDS.376

Subsystem: NAD metabolism